One subsystem of iCN718 strain model 470.3354, a genome-scale metabolic model of Acinetobacter baumannii strain 470.3354: 3 reactions.

reaction | equation | compartment | EC | gene rule | PMID
Glycine transport via ABC system | ATP C10H12N5O13P3 [cytosol] + Glycine [extracellular space] + H2O [cytosol] → ADP C10H12N5O10P2 [cytosol] + Glycine [cytosol] + H+ [cytosol] + Phosphate [cytosol] | several | - | - | -
Glycine reversible transport via proton symport | Glycine [extracellular space] + H+ [extracellular space] → Glycine [cytosol] + H+ [cytosol] | several | - | - | -
Glycine transport via sodium symport | Glycine [extracellular space] + Sodium [extracellular space] → Glycine [cytosol] + Sodium [cytosol] | several | - | - | -

Subsystem: GLY transport